YT_bin_42_pep (JianfengLiu1/Biohydrogen_GEMs_iMeta): Folate Metabolism
Organism: an organism or community that the file does not name
11 reactions and 11 genes.
The model file names no subsystems; reactions are grouped by the subsystem or pathway that their identifiers have in BiGG, VMH, KEGG or MetaCyc, so a group may be only a fragment of its pathway.

1. Formimidoyltransferase cyclodeaminase reversible, EC 4.3.1.4
   5-Formiminotetrahydrofolate + 2 H+ -> 5,10-Methenyltetrahydrofolate + Ammonium  (cytosol)
   Genes: YT_bin_42_GM000490
   Rhea 22736, 22737; KEGG R02302; MetaNetX MNXR99667

2. Methenyltetrahydrofolate cyclohydrolase, EC 1.5.1.15, 3.5.4.9
   H2O + 5,10-Methenyltetrahydrofolate <-> 10-Formyltetrahydrofolate + H+  (cytosol)
   Genes: YT_bin_42_GM001242 or YT_bin_42_GM001603
   Rhea 23700, 23701; KEGG R01655; MetaNetX MNXR101748

3. Methylenetetrahydrofolate dehydrogenase (NADP), EC 1.5.1.5
   5,10-Methylenetetrahydrofolate + NADP+ <-> 5,10-Methenyltetrahydrofolate + NADPH  (cytosol)
   Genes: YT_bin_42_GM001242 or YT_bin_42_GM001603
   Rhea 22812, 22813; KEGG R01220; MetaNetX MNXR101749

4. Tetrahydrofolate aminomethyltransferase, EC 2.1.2.10
   H2O + 5,10-Methenyltetrahydrofolate -> 5-Formyltetrahydrofolate + H+  (cytosol)
   Genes: YT_bin_42_GM001004
   Rhea 34767, 34768; KEGG R02300; MetaNetX MNXR99614

5. 5-Formyltetrahydrofolate, EC 2.1.2.5
   5-Formyltetrahydrofolate + L-Glutamate -> N-Formyl-L-glutamate + 5,6,7,8-Tetrahydrofolate  (cytosol)
   Genes: YT_bin_42_GM000490
   Rhea 23240, 23241; KEGG R03189; MetaNetX MNXR100282

6. Formate-tetrahydrofolate ligase, EC 6.3.4.3
   ATP + Formate + 5,6,7,8-Tetrahydrofolate -> 10-Formyltetrahydrofolate + ADP + Phosphate  (cytosol)
   Genes: YT_bin_42_GM001602 or YT_bin_42_GM001603
   Rhea 20221, 20222; KEGG R00943; MetaNetX MNXR99672

7. Glycine Cleavage System, EC 1.4.4.2, 1.8.1.4, 2.1.2.10
   Glycine + NAD+ + 5,6,7,8-Tetrahydrofolate -> CO2 + 5,10-Methylenetetrahydrofolate + NADH + Ammonium  (cytosol)
   Genes: YT_bin_42_GM001683 or (YT_bin_42_GM001684 and YT_bin_42_GM001685) or (YT_bin_42_GM001683 and YT_bin_42_GM001684 and YT_bin_42_GM001685)
   Rhea 27758, 27759; KEGG R01221; MetaNetX MNXR100330

8. 5 10 methylenetetrahydrofolatereductase  NADPH, EC 1.5.1.20
   2 H+ + 5,10-Methylenetetrahydrofolate + NADPH -> 5-Methyltetrahydrofolate + NADP+  (cytosol)
   Genes: YT_bin_42_GM000941
   Rhea 19817, 19818; KEGG R01224; MetaNetX MNXR101752

9. Glycolaldehyde dehydrogenase, EC 1.2.1.21
   Glycolaldehyde + H2O + NAD+ -> Glycolate + 2 H+ + NADH  (cytosol)
   Genes: YT_bin_42_GM001431
   Rhea 20001, 20002; KEGG R01333; MetaNetX MNXR100060

10. 2-amino-4-hydroxy-6-hydroxymethyldihydropteridine diphosphokinase
   2 Amino 4 hydroxy 6 hydroxymethyl 7 8 dihydropteridine + ATP -> 2 Amino 4 hydroxy 6 hydroxymethyl 7 8 dihydropteridine diphosphate + AMP + H+  (cytosol)
   MetaNetX MNXR138523

11. Dihydropteroate synthase, EC 2.5.1.15
   2 Amino 4 hydroxy 6 hydroxymethyl 7 8 dihydropteridine diphosphate + 4-Aminobenzoate -> Dihydropteroate + Diphosphate  (cytosol)
   Genes: YT_bin_42_GM000300
   MetaNetX MNXR143108